Methionine and cysteine metabolism in Escherichia coli 2719100
Subsystem of AGORA2 Escherichia coli 2719100, a genome-scale metabolic model of Escherichia coli 2719100, version 2.01. It holds 30 reactions and 42 genes.

1. homoserine O-succinyltransferase (HSST), EC 2.3.1.46
   L-homoserine + Succinyl-CoA -> Coenzyme A + O-Succinyl-L-homoserine  (cytosol)
   Genes: 1116119.3.4951.peg
   MetaNetX MNXR3051

2. O-succinylhomoserine lyase reversible (SHSL1r), EC 4.2.99.9
   L-cysteine + O-Succinyl-L-homoserine <-> L-cystathionine + proton + Succinate  (cytosol)
   Genes: EC2719100_RS24180 or WP_001295694.1
   MetaNetX MNXR15065

3. cystathionine b-lyase (CYSTL), EC 4.4.1.8
   L-cystathionine + Water -> L-homocysteine + Ammonium + Pyruvate  (cytosol)
   Genes: 1116119.3.3838_18.peg
   MetaNetX MNXR93712

4. Cystathionine Beta-Synthase (CYSTS), EC 4.2.1.22
   L-homocysteine + L-serine -> L-cystathionine + Water  (cytosol)
   Genes: 1116119.3.3025_5.peg or 1116119.3.3033_7.peg
   Rhea 10115; KEGG R01290; MetaNetX MNXR97019

5. homocysteine S-methyltransferase (HCYSMT), EC 2.1.1.10
   S-Adenosyl-L-methionine + L-homocysteine -> S-Adenosyl-L-homocysteine + proton + L-methionine  (cytosol)
   Genes: 1116119.3.629.peg
   MetaNetX MNXR2929

6. Methyltransferase (5MTHCYST), EC 2.1.1.-
   5 Methyltetrahydropteroyltri L glutamate + S-Adenosyl-L-homocysteine + proton <-> S-Adenosyl-L-methionine + Tetrahydropteroyltri L glutamate  (cytosol)
   Genes: EC2719100_RS23375 or WP_000153981.1
   MetaNetX MNXR29256

7. S-adenosyl-L-methionine:(S)-coclaurine-N-methyltransferase (AMETCMT)
   S-Adenosyl-L-methionine + (S)-Coclaurine <-> S-Adenosyl-L-homocysteine + proton + (S)-N-Methylcoclaurine  (cytosol)
   Genes: EC2719100_RS10380 or WP_001286601.1

8. S-adenosylhomocysteine nucleosidase reversible (AHCYSNS_r), EC 3.2.2.9
   S-Adenosyl-L-homocysteine + Water <-> Adenine + S-Ribosyl-L-homocysteine  (cytosol)
   Genes: EC2719100_RS02355 and EC2719100_RS02355
   MetaNetX MNXR579

9. S-ribosylhomocysteine cleavage enzyme (RHCCE), EC 4.4.1.21
   S-Ribosyl-L-homocysteine -> 4,5-dihydroxy-2,3-pentanedione + L-homocysteine  (cytosol)
   Genes: EC2719100_RS16800 or WP_001130211.1
   MetaNetX MNXR4623

10. Homocysteine Methyltransferase (HCYSMT2), EC 2.1.1.10
   L-homocysteine + S-Methyl-L-methionine -> proton + 2 L-methionine  (cytosol)
   Genes: EC2719100_RS03205 or WP_000081352.1
   MetaNetX MNXR2930

11. Methionine Adenosyltransferase (METAT), EC 2.5.1.6
   ATP + Water + L-methionine -> S-Adenosyl-L-methionine + hydrogenphosphate + Diphosphate  (cytosol)
   Genes: EC2719100_RS18715 or EC2719100_RS28505
   Rhea 21083; KEGG R00177; MetaNetX MNXR101407

12. S-adenosyl-L-methionine:S-adenosyl-L-methionine 3-amino-3-carboxypropyltransferase (AMTH3A3CPT)
   3 S-Adenosyl-L-methionine <-> 3 5-Methylthioadenosine + 4 proton + Nicotianamine  (cytosol)
   Genes: EC2719100_RS15185

13. methionine g lyase (METGL), EC 4.4.1.11
   Water + L-methionine -> 2-Oxobutanoate + Methanethiol + Ammonium  (cytosol)
   Genes: EC2719100_RS12530
   MetaNetX MNXR83302

14. O-succinylhomoserine lyase (elimination), reversible (SHSL4r), EC 4.2.99.9
   Water + O-Succinyl-L-homoserine <-> 2-Oxobutanoate + proton + Ammonium + Succinate  (cytosol)
   Genes: WP_001295694.1 or EC2719100_RS24180
   MetaNetX MNXR84197

15. L-methionine methanethiol-lyase (METML)
   L-methionine <-> 2-Aminobut-2-enoate + Methanethiol  (cytosol)
   Genes: EC2719100_RS12530

16. L-methionine-S-oxide reductase, reversible (METSOXR1r), EC 1.8.4.13, 1.8.4.14
   L-Methionine Sulfoxide + Reduced thioredoxin <-> Water + L-methionine + Oxidized thioredoxin  (cytosol)
   Genes: EC2719100_RS26305
   MetaNetX MNXR83306

17. cysteine synthase (Thiosulfate) (CYSS3r), EC 2.5.1.47
   O-Acetyl-L-serine + Reduced thioredoxin + thiosulfate(2-) <-> Acetate + L-cysteine + proton + Sulfite + Oxidized thioredoxin  (cytosol)
   Genes: EC2719100_RS15185
   MetaNetX MNXR82091

18. Cysteine Desulfhydrase (CYSDS), EC 4.4.1.1
   L-cysteine + Water -> Hydrogen sulfide + Ammonium + Pyruvate  (cytosol)
   Genes: WP_001295517.1 or EC2719100_RS19230
   MetaNetX MNXR82085

19. cysteine synthase (CYSS), EC 2.5.1.47
   O-Acetyl-L-serine + Hydrogen sulfide -> Acetate + L-cysteine + proton  (cytosol)
   Genes: 1116119.3.3025_5.peg or 1116119.3.3033_7.peg
   MetaNetX MNXR30965

20. O-Acetyl-L-homoserine succinate-lyase (adding cysteine) (METB1), EC 2.5.1.48
   O-Acetyl-L-homoserine + L-cysteine -> Acetate + L-cystathionine + proton  (cytosol)
   Genes: 1116119.3.4838.peg
   MetaNetX MNXR79604

21. 3-sulfolactate bisulfite-lyase (SLBSL)
   3-Sulfolactate <-> proton + Pyruvate + Sulfite  (cytosol)
   Genes: EC2719100_RS11125 or WP_001237796.1

22. 3-Mercaptopyruvate:Cyanide Sulfurtransferase (HMR_6515), EC 2.8.1.2
   3-mercaptopyruvate + Sulfite -> Pyruvate + thiosulfate(2-)  (cytosol)
   Genes: EC2719100_RS05620 or WP_000951213.1
   Rhea 21743; KEGG R03105

23. Methionine Synthase (METS), EC 2.1.1.13
   5-Methyltetrahydrofolate + L-homocysteine -> proton + L-methionine + 5,6,7,8-Tetrahydrofolate  (cytosol)
   Genes: 1116119.3.4959.peg
   Rhea 11175; KEGG R00946; MetaNetX MNXR101481

24. 5 methyltetrahydropteroyltriglutamate homocysteine S methyltransferase (MTHPTGHM), EC 2.1.1.14
   5 Methyltetrahydropteroyltri L glutamate + L-homocysteine -> L-methionine + Tetrahydropteroyltri L glutamate  (cytosol)
   Genes: 1116119.3.4678_18.peg
   MetaNetX MNXR7613

25. 3-Mercaptolactate:NAD+ Oxidoreductase (MCLOR), EC 1.1.1.27
   3-Mercaptolactate + Nicotinamide adenine dinucleotide <-> proton + 3-mercaptopyruvate + Nicotinamide adenine dinucleotide - reduced  (cytosol)
   Genes: EC2719100_RS22230
   MetaNetX MNXR69411

26. 3-Mercaptopyruvate Sulfurtransferase (MCPST), EC 2.8.1.2
   hydrogen cyanide + 3-mercaptopyruvate -> proton + Pyruvate + thiocyanate  (cytosol)
   Genes: EC2719100_RS05620 or WP_000951213.1
   KEGG R03106; MetaNetX MNXR101422

27. RE3009C
   Phosphoadenosine phosphosulfate + Reduced thioredoxin -> 2 proton + adenosine 3,5-bismonophosphate(4-) + Sulfite + Oxidized thioredoxin  (cytosol)
   Genes: ((EC2719100_RS17755 or EC2719100_RS28025) and unknown gene) or (WP_000213028.1 or WP_000526505.1)
   MetaNetX MNXR83571

28. Serine acetyltransferase (EC 2.3.1.30) (SERATi)
   Acetyl-CoA + L-serine -> O-Acetyl-L-serine + Coenzyme A  (cytosol)
   Genes: 1116119.3.4462_1.peg or 1116119.3.714_4.peg
   MetaNetX MNXR4808

29. 2-keto-4-methylthiobutyrate transamination (UNK3), EC 2.6.1.5, 2.6.1.57
   2-keto-4-methylthiobutyrate + L-glutamate -> 2-Oxoglutarate + L-methionine  (cytosol)
   Genes: EC2719100_RS04755
   KEGG R07396; MetaNetX MNXR95923

30. L-Serine Ammonia-Lyase Ec:4.3.1.17 (r0060)
   L-serine -> Ammonium + Pyruvate  (cytosol)
   Genes: WP_000624298.1 or ((EC2719100_RS19785 or EC2719100_RS17925 or EC2719100_RS11975) and (EC2719100_RS19785 or EC2719100_RS17925 or EC2719100_RS11975))
   MetaNetX MNXR84190